# Chlorocyclohexane and chlorobenzene degradation - Shewanella baltica OS678
KEGG pathway sbt00361
Organism: Shewanella baltica OS678 (Prokaryotes > Bacteria > other Gammaproteobacteria > Shewanella)
The steps and any description are KEGG's general ones. This genome's genes are matched to them by orthology.
Class: Metabolism > Xenobiotics biodegradation and metabolism

[Reactions]
2,5-Dichloro-carboxymethylenebut-2-en-4-olide => 2,5-Dichloro-4-oxohex-2-enedioate. 2,5-Dichloro-carboxymethylenebut-2-en-4-olide + H2O <=> 2,5-Dichloro-4-oxohex-2-enedioate (R06835, EC 3.1.1.45). Catalysed by carboxymethylenebutenolidase: Sbal678_1027, Sbal678_3653.
cis-2-Chloro-4-carboxymethylenebut-2-en-1,4-olide => 2-Chloromaleylacetate. cis-2-Chloro-4-carboxymethylenebut-2-en-1,4-olide + H2O <=> 2-Chloromaleylacetate (R05511, EC 3.1.1.45). Catalysed by carboxymethylenebutenolidase: Sbal678_1027, Sbal678_3653.
trans-4-Carboxymethylenebut-2-en-4-olide => 2-Maleylacetate. trans-4-Carboxymethylenebut-2-en-4-olide + H2O <=> 2-Maleylacetate (R06838, EC 3.1.1.45). Catalysed by carboxymethylenebutenolidase: Sbal678_1027, Sbal678_3653.
cis-4-Carboxymethylenebut-2-en-4-olide => 2-Maleylacetate. cis-4-Carboxymethylenebut-2-en-4-olide + H2O <=> 2-Maleylacetate (R03893, EC 3.1.1.45). Catalysed by carboxymethylenebutenolidase: Sbal678_1027, Sbal678_3653.
Protoanemonin => cis-Acetylacrylate. Protoanemonin + H2O <=> cis-Acetylacrylate (R05510, EC 3.1.1.45). Catalysed by carboxymethylenebutenolidase: Sbal678_1027, Sbal678_3653.
2,3,5-Trichlorodienelactone => 2,3,5-Trichloromaleylacetate. 2,3,5-Trichlorodienelactone + H2O <=> 2,3,5-Trichloromaleylacetate (R09136, EC 3.1.1.45). Catalysed by carboxymethylenebutenolidase: Sbal678_1027, Sbal678_3653.
